Vitamin B2 metabolism in Streptococcus pneumoniae GA47751
Subsystem of AGORA2 Streptococcus pneumoniae GA47751, a genome-scale metabolic model of Streptococcus pneumoniae GA47751, version 2.01. It holds 11 reactions and 9 genes.

reaction | equation | compartment | EC | gene rule | PMID
DB4PS: 3,4-Dihydroxy-2-butanone-4-phosphate synthase | D-ribulose 5-phosphate(2-) → 3,4-dihydroxy-2-butanone 4-phosphate + Formate + H+ | cytosol | 4.1.99.12 | 760845.3.95_6.peg | -
RBFSa: riboflavin synthase | 4-(1-D-Ribitylamino)-5-aminouracil + 3,4-dihydroxy-2-butanone 4-phosphate → 6,7-Dimethyl-8-(1-D-ribityl)lumazine + 2 H2O + phosphate | cytosol | 2.5.1.9 | 760845.3.94_8.peg | -
RBFSb: riboflavin synthase | 2 6,7-Dimethyl-8-(1-D-ribityl)lumazine → 4-(1-D-Ribitylamino)-5-aminouracil + Riboflavin | cytosol | 2.5.1.9 | 760845.3.96_10.peg | -
RBFK: Riboflavin Kinase | ATP + Riboflavin → ADP + FMN + H+ | cytosol | 2.7.1.26 | 760845.3.1159_17_19.peg | -
FMNAT: FMN Adenylyltransferase | ATP + FMN + H+ → FAD + Diphosphate | cytosol | 2.7.7.2 | 760845.3.1159_17_19.peg | -
DHPPDA2: diaminohydroxyphosphoribosylaminopryrimidine deaminase (25drapp) | 2,5-Diamino-6-(ribosylamino)-4-(3H)-pyrimidinone 5-phosphate + H2O + H+ → 5-Amino-6-(5-phosphoribosylamino)uracil + Ammonium | cytosol | 3.5.4.26 | 760845.3.97_2_5.peg | -
APRAUR: 5-amino-6-(5-phosphoribosylamino)uracil reductase | 5-Amino-6-(5-phosphoribosylamino)uracil + H+ + NADPH → 5-Amino-6-(5-phosphoribitylamino)uracil + NADP+ | cytosol | 1.1.1.193 | 760845.3.97_2_5.peg | -
FERO: Ferroxidase | 4 Fe2+ + 4 H+ + O2 → 4 Fe3+ + 2 H2O | cytosol | 1.16.3.1 | SPAR104_RS10905 | -
GTPCII: GTP cyclohydrolase II | GTP + 3 H2O → 2,5-Diamino-6-hydroxy-4-(5-phosphoribosylamino)-pyrimidine + Formate + 2 H+ + Diphosphate | cytosol | 3.5.4.25 | 760845.3.95_6.peg | -
DHPPDA: diaminohydroxyphosphoribosylaminopyrimidine deaminase | 2,5-Diamino-6-hydroxy-4-(5-phosphoribosylamino)-pyrimidine + H2O + H+ → 5-Amino-6-(5-phosphoribosylamino)uracil + Ammonium | cytosol | 3.5.4.26 | SPAR104_RS03810 and SPAR104_RS03810 | -
GTPDPK: GTP diphosphokinase | ATP + GTP → AMP + Guanosine 3-diphosphate 5-triphosphate + H+ | cytosol | 2.7.6.5 | SPAR104_RS11255 or SPAR104_RS08795 | -